Lactobacillus florum DSM 22689 = JCM 16035 (Tjmoutinho/Lactobacillus), a genome-scale metabolic model of Fructilactobacillus florum DSM 22689 = JCM 16035: subsystems with one or two reactions
The model file names no subsystems; reactions are grouped by the subsystem or pathway that their identifiers have in BiGG, VMH, KEGG or MetaCyc, so a group may be only a fragment of its pathway.

1. (S)-3-Hydroxybutanoyl-CoA:NADP+ oxidoreductase, EC 1.1.1.157
   NADP + (S)-3-Hydroxybutyryl-CoA <=> NADPH + H+ + Acetoacetyl-CoA  (cytosol)
   Genes: 1423745_._3_._peg_._1423 or 1423745_._3_._peg_._1423
Subsystem: Benzoate degradation

1. trans-2-Methyl-5-isopropylhexa-2,5-dienal dehydrogenase, EC 1.2.1.-
   H2O + NAD + trans-2-Methyl-5-isopropylhexa-2,5-dienal <=> NADH + 2 H+ + trans-2-Methyl-5-isopropylhexa-2,5-dienoic acid  (cytosol)
   Genes: 1423745_._3_._peg_._1144
2. cis-2-Methyl-5-isopropylhexa-2,5-dienal dehydrogenase, EC 1.2.1.-
   H2O + NAD + cis-2-Methyl-5-isopropylhexa-2,5-dienal <=> NADH + 2 H+ + cis-2-Methyl-5-isopropylhexa-2,5-dienoic acid  (cytosol)
   Genes: 1423745_._3_._peg_._1144
Subsystem: Limonene and pinene degradation

1. diphosphate phosphohydrolase, EC 3.6.1.1
   H2O + PPi => 2 Phosphate + H+  (cytosol)
   Genes: 1423745_._3_._peg_._235
Subsystem: (aminomethyl)phosphonate degradation

1. D-erythrose 4-phosphate:NAD+ oxidoreductase, EC 1.2.1.72
   H2O + NAD + D-Erythrose4-phosphate => NADH + 2 H+ + 4-Phosphoerythronate  (cytosol)
   Genes: 1423745_._3_._peg_._497
2. Pyridoxal 5-phosphate synthase
   L-Glutamine + Glyceraldehyde3-phosphate + D-Ribulose5-phosphate => 3 H2O + Phosphate + Pyridoxal phosphate + L-Glutamate + H+  (cytosol)
Subsystem: Vitamin B6 metabolism

1. CTP:ethanolamine-phosphate cytidylyltransferase, EC 2.7.7.14
   CTP + Ciliatine <=> PPi + H+ + CMPciliatine  (cytosol)
   Genes: 1423745_._3_._peg_._51
Subsystem: Phosphonate and phosphinate metabolism

1. ATP:acetate phosphotransferase, EC 2.7.2.1, 2.7.2.15
   ATP + Acetate <=> ADP + Acetylphosphate  (cytosol)
   Genes: 1423745_._3_._peg_._1850 or 1423745_._3_._peg_._1851
2. acetyl-CoA:phosphate acetyltransferase, EC 2.3.1.8
   Phosphate + Acetyl-CoA <=> CoA + Acetylphosphate  (cytosol)
   Genes: 1423745_._3_._peg_._509
Subsystem: Taurine and hypotaurine metabolism

1. N-(D-1-carboxyethyl)-beta-alanine:NAD+ oxidoreductase (beta-alanine-forming), EC 1.5.1.26
   H2O + NAD + beta-Alanopine <=> NADH + Pyruvate + H+ + beta-Alanine  (cytosol)
   Genes: 1423745_._3_._peg_._277
Subsystem: pyruvate fermentation to opines

1. acetaldehyde:NAD+ oxidoreductase (CoA-acetylating), EC 1.2.1.10
   NAD + CoA + Acetaldehyde <=> NADH + Acetyl-CoA + H+  (cytosol)
   Genes: 1423745_._3_._peg_._767 or 1423745_._3_._peg_._768
2. (S)-3-hydroxyacyl-CoA:NAD+ oxidoreductase, EC 1.1.1.157, 1.1.1.35
   NAD + 4 H+ + (3S)-3-Hydroxyadipyl-CoA <=> NADH + 3-Oxoadipyl-CoA  (cytosol)
   Genes: 1423745_._3_._peg_._1423 or 1423745_._3_._peg_._1423
Subsystem: Phenylalanine metabolism

1. rxn07312, EC 2.1.1.41
   S-Adenosyl-L-methionine + Cycloartenol <=> S-Adenosyl-homocysteine + H+ + 24-Methylenecycloartanol  (cytosol)
   Genes: 1423745_._3_._peg_._278 or 1423745_._3_._peg_._279 or 1423745_._3_._peg_._280
2. S-Adenosyl-L-methionine:zymosterol C-methyltransferase, EC 2.1.1.41
   S-Adenosyl-L-methionine + Zymosterol <=> S-Adenosyl-homocysteine + H+ + Fecosterol  (cytosol)
   Genes: 1423745_._3_._peg_._278 or 1423745_._3_._peg_._279 or 1423745_._3_._peg_._280
Subsystem: Steroid biosynthesis

1. Sphingomyelin cholinephosphohydrolase, EC 3.1.4.12
   H2O + Sphingomyelin <=> H+ + Ceramide + Phosphocholine  (cytosol)
   Genes: 1423745_._3_._peg_._1518 or 1423745_._3_._peg_._1993
Subsystem: Sphingolipid metabolism

1. sucrose:sucrose 1'-beta-D-fructosyltransferase, EC 2.4.1.99
   2 Sucrose <=> D-Glucose + 1F-beta-D-Fructosylsucrose  (cytosol)
   Genes: 1423745_._3_._peg_._385
Subsystem: fructan biosynthesis

1. ATP:3'-dephospho-CoA 5-triphosphoribosyltransferase, EC 2.4.2.52, 2.7.8.25
   ATP + Dephospho-CoA <=> Adenine + 2'-(5''-triphosphoribosyl)-3'-dephospho-CoA  (cytosol)
   Genes: 1423745_._3_._peg_._579
Subsystem: citrate lyase activation

1. rxn03762, EC 2.5.1.66
   L-Arginine + Glyceraldehyde3-phosphate <=> Phosphate + H+ + L-N2-(2-Carboxyethyl)arginine  (cytosol)
   Genes: 1423745_._3_._peg_._1794 or 1423745_._3_._peg_._1795 or 1423745_._3_._peg_._1796 or 1423745_._3_._peg_._596
Subsystem: Clavulanic acid biosynthesis

1. ATP:riboflavin 5'-phosphotransferase, EC 2.7.1.26
   ATP + Riboflavin <=> ADP + FMN + H+  (cytosol)
   Genes: 1423745_._3_._peg_._356 and 1423745_._3_._peg_._356
2. ATP:FMN adenylyltransferase, EC 2.7.7.2
   ATP + FMN => PPi + FAD  (cytosol)
   Genes: 1423745_._3_._peg_._356 and 1423745_._3_._peg_._356
Subsystem: Riboflavin metabolism

1. Sedoheptulose 1,7-bisphosphate D-glyceraldehyde-3-phosphate-lyase, EC 4.1.2.-, 4.1.2.13
   Sedoheptulose 1,7-bisphosphate <=> Glycerone-phosphate + D-Erythrose4-phosphate  (cytosol)
   Genes: 1423745_._3_._peg_._158
2. D-fructose-6-phosphate D-erythrose-4-phosphate-lyase (adding phosphate; acetyl-phosphate-forming), EC 4.1.2.22
   Phosphate + D-fructose-6-phosphate => H2O + Acetylphosphate + D-Erythrose4-phosphate  (cytosol)
   Genes: 1423745_._3_._peg_._1537
Subsystem: Carbon fixation in photosynthetic organisms

1. (S)-3-Hydroxybutanoyl-CoA:NADP+ oxidoreductase, EC 1.1.1.157, 1.1.1.36
   NADP + 3-Hydroxybutanoyl-CoA <=> NADPH + 2 H+ + Acetoacetyl-CoA  (cytosol)
   Genes: 1423745_._3_._peg_._1423
Subsystem: acetyl-CoA fermentation to butanoate II

1. acetyl-CoA:acetoacetyl-CoA C-acetyltransferase (thioester-hydrolysing, carboxymethyl-forming), EC 2.3.3.10, 4.1.3.5
   H2O + Acetyl-CoA + Acetoacetyl-CoA => CoA + H+ + HMG-CoA  (cytosol)
   Genes: 1423745_._3_._peg_._1634
Subsystem: Synthesis and degradation of ketone bodies

1. rxn07261, EC 2.7.8.1
   CMP + 2 H+ + Plasmenylethanolamine <=> CDPethanolamine + 1-Alkenyl-2-acylglycerol  (cytosol)
   Genes: 1423745_._3_._peg_._1312 or 1423745_._3_._peg_._1313
2. CDPethanolamine:1-alkyl-2-acylglycerol ethanolaminephosphotransferase, EC 2.7.8.1
   CDPethanolamine + 1-Alkyl-2-acylglycerol <=> CMP + 2 H+ + 1-Alkyl-2-acylglycerophosphoethanolamine  (cytosol)
   Genes: 1423745_._3_._peg_._1312 or 1423745_._3_._peg_._1313
Subsystem: Ether lipid metabolism

1. UDP galactose:undecaprenyl-phosphate galactose phosphotransferase, EC 2.7.8.6
   UDP-galactose + Undecaprenylphosphate <=> UMP + alpha-D-Galactosyl-diphosphoundecaprenol  (cytosol)
   Genes: 1423745_._3_._peg_._1058
Subsystem: succinoglycan biosynthesis

1. rxn03921, EC 1.2.1.-
   H2O + NAD + 1-Hydroxy-2-naphthaldehyde <=> NADH + 2 H+ + 1-Hydroxy-2-naphthoate  (cytosol)
   Genes: 1423745_._3_._peg_._1144
2. 2-formylbenzoate:NAD+ oxidoreductase, EC 1.2.1.78
   H2O + NAD + o-Formylbenzoic acid <=> NADH + 2 H+ + Phthalate  (cytosol)
   Genes: 1423745_._3_._peg_._1144
Subsystem: Polycyclic aromatic hydrocarbon degradation

1. 6-Amino-2-oxohexanoate cyclation
   2-Oxo-6-aminocaproate => H2O + H+ + delta1-Piperideine-2-carboxylate  (cytosol)
2. N2-(D-1-carboxylethyl)-L-lysine:NADP+ oxidoreductase (L-lysine-forming), EC 1.5.1.16
   H2O + NADP + Lysopine <=> NADPH + Pyruvate + L-Lysine + H+  (cytosol)
   Genes: 1423745_._3_._peg_._1032
Subsystem: Lysine degradation

1. trans-3-Chloro-2-propene-1-ol:NAD+ oxidoreductase, EC 1.1.1.1
   NAD + trans-3-Chloro-2-propene-1-ol <=> NADH + H+ + 3-Chloroallyl aldehyde  (cytosol)
   Genes: 1423745_._3_._peg_._257 or 1423745_._3_._peg_._765 or 1423745_._3_._peg_._766 or 1423745_._3_._peg_._767 or 1423745_._3_._peg_._768
2. cis-3-Chloro-2-propene-1-ol:NAD+ oxidoreductase, EC 1.1.1.1
   NAD + cis-3-Chloro-2-propene-1-ol <=> NADH + H+ + cis-3-Chloroallyl aldehyde  (cytosol)
   Genes: 1423745_._3_._peg_._257 or 1423745_._3_._peg_._765 or 1423745_._3_._peg_._766 or 1423745_._3_._peg_._767 or 1423745_._3_._peg_._768
Subsystem: Chloroalkane and chloroalkene degradation

1. S-Adenosyl-L-methionine:5,7,4'-trihydroxyflavone 4'-O-methyltransferase, EC 2.1.1.75
   S-Adenosyl-L-methionine + Apigenin <=> S-Adenosyl-homocysteine + H+ + Acacetin  (cytosol)
   Genes: 1423745_._3_._peg_._1675
Subsystem: Flavone and flavonol biosynthesis

1. N-Formyl-L-aspartate amidohydrolase, EC 3.5.1.15, 3.5.1.8
   H2O + N-Formyl-L-aspartate <=> L-Aspartate + Formate  (cytosol)
   Genes: 1423745_._3_._peg_._820
2. 5-Formiminotetrahydrofolate:L-glutamate N-formiminotransferase, EC 2.1.2.5
   L-Glutamate + 5-Formiminotetrahydrofolate <=> Tetrahydrofolate + N-Formimino-L-glutamate  (cytosol)
   Genes: 1423745_._3_._peg_._114
Subsystem: Histidine metabolism

1. ATP:streptomycin 6-phosphotransferase, EC 2.7.1.72
   ATP + Streptomycin <=> ADP + Streptomycin 6-phosphate  (cytosol)
   Genes: 1423745_._3_._peg_._1605 or 1423745_._3_._peg_._1606 or 1423745_._3_._peg_._822 or 1423745_._3_._peg_._823
2. ATP:D-glucose 6-phosphotransferase, EC 2.7.1.1, 2.7.1.2
   ATP + D-Glucose <=> ADP + H+ + D-glucose-6-phosphate  (cytosol)
   Genes: 1423745_._3_._peg_._84
Subsystem: Streptomycin biosynthesis

1. Farnesyl diphosphate:Isopentenyl diphosphate farnesyl cistransferase, EC 2.5.1.-
   Isopentenyldiphosphate + Farnesyldiphosphate => PPi + H+ + trans,trans,cis-Geranylgeranyl diphosphate  (cytosol)
   Genes: 1423745_._3_._peg_._1581
Subsystem: rubber biosynthesis

1. beta-alanyl-CoA ammonia-lyase (acryloyl-CoA-forming), EC 4.3.1.6
   beta-Alanyl-CoA <=> NH3 + Acrylyl-CoA  (cytosol)
   Genes: 1423745_._3_._peg_._1999 or 1423745_._3_._peg_._2000
Subsystem: beta-Alanine metabolism

1. ammonia:ferricytochrome-c oxidoreductase, EC 1.7.2.2
   2 H2O + NH3 + 6 Cytochrome c3+ => 8 H+ + Nitrite + 6 Cytochrome c2+  (cytosol)
2. nitrite:NADP+ oxidoreductase, EC 1.7.1.2, 1.7.1.3
   H2O + NADP + Nitrite <=> NADPH + H+ + Nitrate  (cytosol)
   Genes: 1423745_._3_._peg_._1183
Subsystem: Nitrogen metabolism

1. dimethylallyl-diphosphate:leachianone-G 2''-dimethylallyltransferase, EC 2.5.1.71
   DMAPP + Leachianone G <=> PPi + H+ + Sophoraflavanone G  (cytosol)
   Genes: 1423745_._3_._peg_._87
Subsystem: sophoraflavanone G biosynthesis

1. rxn11040, EC 1.1.1.343, 1.1.1.44
   NAD + 6-Phospho-D-gluconate <=> NADH + CO2 + D-Ribulose5-phosphate  (cytosol)
   Genes: 1423745_._3_._peg_._1122 or 1423745_._3_._peg_._1123
Subsystem: heterolactic fermentation

1. rxn03366, EC 1.2.1.-
   H2O + NADP + 5-(2'-Formylethyl)-4,6-dihydroxypicolinate <=> NADPH + 2 H+ + 5-(2'-Carboxyethyl)-4,6-dihydroxypicolinate  (cytosol)
   Genes: 1423745_._3_._peg_._1144
2. rxn03365, EC 1.2.1.-
   H2O + NAD + 5-(2'-Formylethyl)-4,6-dihydroxypicolinate <=> NADH + 2 H+ + 5-(2'-Carboxyethyl)-4,6-dihydroxypicolinate  (cytosol)
   Genes: 1423745_._3_._peg_._1144
Subsystem: Tryptophan metabolism

1. F(1)-ATPase, EC 3.6.3.14, 7.1.2.2
   ADP [cytosol] + Phosphate [cytosol] + 4 H+ [extracellular] <=> H2O [cytosol] + ATP [cytosol] + 3 H+ [cytosol]
   Genes: (1423745_._3_._peg_._587 or 1423745_._3_._peg_._588) and (1423745_._3_._peg_._589 or 1423745_._3_._peg_._590) and (1423745_._3_._peg_._591 or 1423745_._3_._peg_._592) and 1423745_._3_._peg_._593
Subsystem: ATP biosynthesis

1. alanine racemase, EC 5.1.1.1
   L-Alanine <=> D-Alanine  (cytosol)
   Genes: 1423745_._3_._peg_._1956 or 1423745_._3_._peg_._1804
2. D-AlanineD-Alanine ligase (ADP-forming), EC 6.3.2.4
   ATP + 2 D-Alanine => ADP + Phosphate + H+ + Ala-Ala  (cytosol)
Subsystem: D-Alanine metabolism

1. (S)-malate hydro-lyase (fumarate-forming), EC 4.2.1.2
   L-Malate <=> H2O + Fumarate  (cytosol)
   Genes: 1423745_._3_._peg_._988
Subsystem: Citrate cycle (TCA cycle)

1. CTP:3-deoxy-D-manno-octulosonate cytidylyltransferase, EC 2.7.7.38
   CTP + KDO => PPi + H+ + CMP-KDO  (cytosol)
   Genes: 1423745_._3_._peg_._1579
Subsystem: Lipopolysaccharide biosynthesis

1. D-lactate dehydrogenase, EC 1.1.-.-, 1.1.2.4, 1.1.5.-
   D-Lactate + Ubiquinone-8 => Pyruvate + Ubiquinol-8  (cytosol)
   Genes: 1423745_._3_._peg_._1052 or 1423745_._3_._peg_._756
Subsystem: superpathway of methylglyoxal degradation

1. (3S)-3-Hydroxyacyl-CoA:NAD+ oxidoreductase, EC 1.1.1.35
   NAD + (Hydroxymethylphenyl)succinyl-CoA <=> NADH + H+ + Benzoylsuccinyl-CoA  (cytosol)
   Genes: 1423745_._3_._peg_._1423
Subsystem: Toluene degradation

1. (Z)-phenylacetaldehyde-oxime hydro-lyase, EC 4.99.1.7
   (Z)-Phenylacetaldehyde oxime <=> H2O + Benzyl cyanide  (cytosol)
   Genes: 1423745_._3_._peg_._1956
Subsystem: Cyanoamino acid metabolism

1. Trichloroethanol:NAD+ oxidoreductase, EC 1.1.1.1
   NADH + H+ + Chloral hydrate <=> H2O + NAD + Trichloroethanol  (cytosol)
   Genes: 1423745_._3_._peg_._257 or 1423745_._3_._peg_._765 or 1423745_._3_._peg_._766 or 1423745_._3_._peg_._767 or 1423745_._3_._peg_._768
Subsystem: Metabolism of xenobiotics by cytochrome P450

1. ATP:glycerol 3-phosphotransferase, EC 2.7.1.30
   ATP + Glycerol <=> ADP + H+ + Glycerol-3-phosphate  (cytosol)
   Genes: 1423745_._3_._peg_._1418 or 1423745_._3_._peg_._164 or 1423745_._3_._peg_._165
2. Glycerol:NAD+ oxidoreductase, EC 1.1.1.-, 1.1.1.1, 1.1.1.21
   NAD + Glycerol <=> NADH + H+ + D-Glyceraldehyde  (cytosol)
   Genes: 1423745_._3_._peg_._257 or 1423745_._3_._peg_._765 or 1423745_._3_._peg_._766 or 1423745_._3_._peg_._767 or 1423745_._3_._peg_._768
Subsystem: Glycerolipid metabolism

1. rxn07493, EC 2.7.7.-, 2.7.7.69
   Phosphate + H+ + GDP-L-galactose <=> GDP + L-Galactose 1-phosphate  (cytosol)
   Genes: 1423745_._3_._peg_._283
Subsystem: Ascorbate and aldarate metabolism

1. CMP-N-acetylneuraminate:alpha-N-acetylneuraminyl-2,3-beta-D-galactoside alpha-2,8-N-acetylneuraminyltransferase, EC 2.4.99.8
   CMP-N-acetylneuraminate + GM3 <=> CMP + H+ + GD3  (cytosol)
   Genes: 1423745_._3_._peg_._103
Subsystem: Glycosphingolipid biosynthesis - ganglio series

1. S-methylmethionine homocysteine transmethylase, EC 2.1.1.10
   Homocysteine + S-Methyl-L-methionine <=> 2 L-Methionine + H+  (cytosol)
   Genes: 1423745_._3_._peg_._942 or 1423745_._3_._peg_._943
Subsystem: L-methionine salvage from L-homocysteine

1. rxn04658, EC 1.2.1.-
   NADPH + H+ + N2-Acetyl-L-aminoadipyl-delta-phosphate => NADP + Phosphate + N2-Acetyl-L-aminoadipate semialdehyde  (cytosol)
   Genes: 1423745_._3_._peg_._1144
Subsystem: L-lysine biosynthesis V

1. 5'-deoxy-5-fluorocytidine aminohydrolase, EC 3.5.4.5
   H2O + H+ + 5'-Deoxy-5-fluorocytidine <=> NH3 + Doxifluridine  (cytosol)
   Genes: 1423745_._3_._peg_._97
Subsystem: Drug metabolism - other enzymes

1. methyloxaloacetate carboxy-lyase (2-oxobutanoate-forming), EC 4.1.1.3
   CO2 + 2-Oxobutyrate <=> H+ + Methyloxaloacetate  (cytosol)
   Genes: 1423745_._3_._peg_._173
Subsystem: C5-Branched dibasic acid metabolism

1. 4-Hydroxyphenylpyruvate:oxygen oxidoreductase (decarboxylating), EC 1.2.3.13
   O2 + 2 p-hydroxyphenylpyruvate <=> 2 CO2 + 2 4-Hydroxyphenylacetate  (cytosol)
   Genes: 1423745_._3_._peg_._1166 or 1423745_._3_._peg_._1167
2. 3,4-Dihydroxyphenylethyleneglycol:NAD+ oxidoreductase, EC 1.1.1.1
   NAD + 3,4-Dihydroxyphenylethyleneglycol <=> NADH + H+ + 3,4-Dihydroxymandelaldehyde  (cytosol)
   Genes: 1423745_._3_._peg_._257 or 1423745_._3_._peg_._765 or 1423745_._3_._peg_._766 or 1423745_._3_._peg_._767 or 1423745_._3_._peg_._768
Subsystem: Tyrosine metabolism

1. ATP:Sedoheptulose 7-phosphate 1-phosphotransferase, EC 2.7.1.11
   ATP + Sedoheptulose7-phosphate <=> ADP + H+ + Sedoheptulose 1,7-bisphosphate  (cytosol)
   Genes: 1423745_._3_._peg_._1605 or 1423745_._3_._peg_._1606 or 1423745_._3_._peg_._822 or 1423745_._3_._peg_._823
Subsystem: sedoheptulose bisphosphate bypass

1. pyruvate carboxy-lyase (acetaldehyde-forming), EC 4.1.1.1
   Pyruvate + H+ <=> CO2 + Acetaldehyde  (cytosol)
   Genes: 1423745_._3_._peg_._1232 or 1423745_._3_._peg_._1232
Subsystem: pyruvate fermentation to ethanol II

1. D-glucose-6-phosphate:NADP+ 1-oxidoreductase, EC 1.1.1.363, 1.1.1.49
   NADP + D-glucose-6-phosphate <=> NADPH + H+ + 6-phospho-D-glucono-1-5-lactone  (cytosol)
   Genes: 1423745_._3_._peg_._1121
Subsystem: pentose phosphate pathway (oxidative branch) I

1. 7,8-dihydropteroate:L-glutamate ligase (ADP-forming), EC 6.3.2.12, 6.3.2.17
   ATP + L-Glutamate + Dihydropteroate => ADP + Phosphate + H+ + Dihydrofolate  (cytosol)
   Genes: (1423745_._3_._peg_._622 or 1423745_._3_._peg_._623) and (1423745_._3_._peg_._622 or 1423745_._3_._peg_._623)
2. Tetrahydrofolate:L-glutamate gamma-ligase (ADP-forming), EC 6.3.2.17
   ATP + L-Glutamate + Tetrahydrofolate => ADP + Phosphate + H+ + THF-L-glutamate  (cytosol)
   Genes: (1423745_._3_._peg_._622 or 1423745_._3_._peg_._623) and (1423745_._3_._peg_._622 or 1423745_._3_._peg_._623)
Subsystem: Folate biosynthesis

1. 1,4-dihydroxy-2-naphthoate octaprenyltransferase, EC 2.5.1.74
   1-4-Dihydroxy-2-naphthoate + Farnesylfarnesylgeraniol => CO2 + PPi + 2-Demethylmenaquinol 8  (cytosol)
2. S-adenosylmethione:2-demthylmenaquinole methyltransferase (menaquinone 8), EC 2.1.1.163
   S-Adenosyl-L-methionine + 2-Demethylmenaquinol 8 => S-Adenosyl-homocysteine + H+ + Menaquinol 8  (cytosol)
Subsystem: superpathway of chorismate metabolism

1. (S)-3-methyl-2-oxopentanoate:NAD+ 2-oxidoreductase (CoA-methylbutanoylating), EC 1.2.1.-, 1.2.1.25
   NAD + CoA + 3MOP => NADH + CO2 + 2-Methylbutyryl-CoA  (cytosol)
Subsystem: L-isoleucine degradation I

1. UDP-N-acetyl-D-glucosamine:undecaprenyl-phosphate N-acetyl-D-glucosamine phosphotransferase, EC 2.7.8.33
   UDP-N-acetylglucosamine + Undecaprenylphosphate => UMP + Undecaprenyl diphospho N-acetyl-glucosamine  (cytosol)
Subsystem: enterobacterial common antigen biosynthesis

1. Formate:NAD+ oxidoreductase, EC 1.17.1.9, 1.2.1.2
   NAD + Formate => NADH + CO2  (cytosol)
Subsystem: Glyoxylate and dicarboxylate metabolism

1. UDP-N-acetyl-D-mannosamine:N-acetyl-beta-D-glucosaminyldiphosphoundecaprenol beta-1,4-N-acetylmannosaminyltransferase, EC 2.4.1.187
   UDP-N-acetyl-D-mannosamine + Undecaprenyl diphospho N-acetyl-glucosamine => UDP + N-Acetyl-beta-D-mannosaminyl-1,4-N-acetyl-D- glucosaminyldiphosphoundecaprenol  (cytosol)
Subsystem: poly(ribitol phosphate) wall teichoic acid biosynthesis I (B. subtilis)

1. 4-methyl-2-oxopentanoate:NAD+ oxidoreductase (CoA-mehtylpropanoylating), EC 1.2.1.25
   NAD + CoA + 4MOP => NADH + CO2 + Isovaleryl-CoA  (cytosol)
Subsystem: L-leucine degradation I